# Cardiolipin Biosynthesis CL(22:5(7Z,10Z,13Z,16Z,19Z)/16:0/22:5(7Z,10Z,13Z,16Z,19Z)/16:0) (SMP0030040, PW030918)

Organism: Homo sapiens
Category: Metabolite Pathway / Metabolic

## Description
Cardiolipin (CL) is an important component of the inner mitochondrial membrane where it constitutes about 20% of the total lipid composition. It is essential for the optimal function of numerous enzymes that are involved in mitochondrial energy metabolism. (Wikipedia) Cardiolipin biosynthesis occurs mainly in the mitochondria, but there also exists an alternative synthesis route for CDP-diacylglycerol that takes place in the endoplasmic reticulum. This second route may supplement this pathway. All membrane-localized enzymes are coloured dark green in the image. First, dihydroxyacetone phosphate (or glycerone phosphate) from glycolysis is used by the cytosolic enzyme glycerol-3-phosphate dehydrogenase [NAD(+)] to synthesize sn-glycerol 3-phosphate. Second, the mitochondrial outer membrane enzyme glycerol-3-phosphate acyltransferase esterifies an acyl-group to the sn-1 position of sn-glycerol 3-phosphate to form 1-acyl-sn-glycerol 3-phosphate (lysophosphatidic acid or LPA). Third, the enzyme 1-acyl-sn-glycerol-3-phosphate acyltransferase converts LPA into phosphatidic acid (PA or 1,2-diacyl-sn-glycerol 3-phosphate) by esterifying an acyl-group to the sn-2 position of the glycerol backbone. PA is then transferred to the inner mitochondrial membrane to continue cardiolipin synthesis. Fourth, magnesium-dependent phosphatidate cytidylyltransferase catalyzes the conversion of PA into CDP-diacylglycerol. Fifth, CDP-diacylglycerol--glycerol-3-phosphate 3-phosphatidyltransferase synthesizes phosphatidylglycerophosphate (PGP). Sixth, phosphatidylglycerophosphatase and protein-tyrosine phosphatase dephosphorylates PGP to form phosphatidylglycerol (PG). Last, cardiolipin synthase catalyzes the synthesis of cardiolipin by transferring a phosphatidyl group from a second CDP-diacylglycerol to PG. It requires a divalent metal cation cofactor.

## Reactions
1. NADH + Dihydroxyacetone phosphate + Hydrogen Ion => NAD + Glycerol 3-phosphate; enzyme: Glycerol-3-phosphate dehydrogenase [NAD(+)], cytoplasmic (GPD1)
2. Clupanodonoyl-CoA + Glycerol 3-phosphate => Coenzyme A + LPA(22:5(7Z,10Z,13Z,16Z,19Z)/0:0); enzyme: Glycerol-3-phosphate acyltransferase 1, mitochondrial (GPAM)
3. Palmityl-CoA + LPA(22:5(7Z,10Z,13Z,16Z,19Z)/0:0) => Coenzyme A + PA(22:5(7Z,10Z,13Z,16Z,19Z)/16:0); enzyme: 1-acyl-sn-glycerol-3-phosphate acyltransferase epsilon (AGPAT5)
4. Cytidine triphosphate + PA(22:5(7Z,10Z,13Z,16Z,19Z)/16:0) => Pyrophosphate + CDP-DG(22:5(7Z,10Z,13Z,16Z,19Z)/16:0); enzyme: Phosphatidate cytidylyltransferase 2 (CDS2); EC 2.7.7.41
5. Glycerol 3-phosphate + CDP-DG(22:5(7Z,10Z,13Z,16Z,19Z)/16:0) => Cytidine monophosphate + PGP(22:5(7Z,10Z,13Z,16Z,19Z)/16:0); enzyme: CDP-diacylglycerol--glycerol-3-phosphate 3-phosphatidyltransferase, mitochondrial (PGS1); EC 2.7.8.5
6. PGP(22:5(7Z,10Z,13Z,16Z,19Z)/16:0) + Water => PG(22:5(7Z,10Z,13Z,16Z,19Z)/16:0) + Phosphate; enzyme: Phosphatidylglycerophosphatase and protein-tyrosine phosphatase 1 (PTPMT1)
7. PG(22:5(7Z,10Z,13Z,16Z,19Z)/16:0) + CDP-DG(22:5(7Z,10Z,13Z,16Z,19Z)/16:0) => Cytidine monophosphate + CL(22:5(7Z,10Z,13Z,16Z,19Z)/16:0/22:5(7Z,10Z,13Z,16Z,19Z)/16:0); enzyme: Cardiolipin synthase (CRLS1)

## Linked pathways
Glycolysis via Dihydroxyacetone phosphate

## Proteins
Phosphatidate cytidylyltransferase 2 (CDS2, O95674); Cardiolipin synthase (CRLS1, Q9UJA2); CDP-diacylglycerol--glycerol-3-phosphate 3-phosphatidyltransferase, mitochondrial (PGS1, Q32NB8); Glycerol-3-phosphate acyltransferase 1, mitochondrial (GPAM, Q9HCL2); Glycerol-3-phosphate dehydrogenase [NAD(+)], cytoplasmic (GPD1, P21695); Phosphatidylglycerophosphatase and protein-tyrosine phosphatase 1 (PTPMT1, Q8WUK0); 1-acyl-sn-glycerol-3-phosphate acyltransferase epsilon (AGPAT5, Q9NUQ2)

## Metabolites
CDP-DG(22:5(7Z,10Z,13Z,16Z,19Z)/16:0); CL(22:5(7Z,10Z,13Z,16Z,19Z)/16:0/22:5(7Z,10Z,13Z,16Z,19Z)/16:0); Clupanodonoyl-CoA; Coenzyme A; Cytidine monophosphate; Cytidine triphosphate; Dihydroxyacetone phosphate; Glycerol 3-phosphate; Hydrogen Ion; LPA(22:5(7Z,10Z,13Z,16Z,19Z)/0:0); NAD; NADH; PA(22:5(7Z,10Z,13Z,16Z,19Z)/16:0); PG(22:5(7Z,10Z,13Z,16Z,19Z)/16:0); PGP(22:5(7Z,10Z,13Z,16Z,19Z)/16:0); Palmityl-CoA; Phosphate; Pyrophosphate; Water

## References
PMID 16678169, PMID 21173190, PMID 22409430, PMID 18238778, PMID 16460752, PMID 24549054, PMID 7772607, PMID 14702039, PMID 17974005